2-Acyl-sn-glycero-3-phosphoglycerol (N-C16:1) metabolism (SMP0698330)

Organism: Trabulsiella guamensis
Category: Metabolite Pathway / Metabolic
Propagated by homology from SMP0653539

Description
The metabolism of 1-Acyl-sn-glycero-3-phosphoethanolamine compounds represents a tightly coordinated sequence of biosynthetic and degradative processes that connect lipid metabolism with central carbon pathways such as glycolysis. The pathway typically begins with the formation of glycerol 3-phosphate, generated through the NADPH-dependent reduction of dihydroxyacetone phosphate (DHAP) by glycerol-3-phosphate dehydrogenase, linking the lipid pathway to glycolytic intermediates. This glycerol 3-phosphate then serves as a foundational scaffold for phospholipid biosynthesis. In the first acylation step, glycerol-3-phosphate acyltransferase transfers an acyl group from a corresponding acyl-CoA (such as lauroyl-, myristoyl-, or palmitoyl-CoA) to the sn-1 position, producing a lysophosphatidic acid (LysoPA) species. A second acyl chain, typically unsaturated, is added at the sn-2 position by 1-acylglycerol-3-phosphate O-acyltransferase, forming a fully acylated phosphatidic acid (PA). This PA is then activated by CDP-diglyceride synthetase using cytidine triphosphate (CTP) to yield CDP-diacylglycerol (CDP-DG), a key intermediate in the biosynthesis of phospholipids. Through the action of phosphatidylserine synthase, L-serine is incorporated to form phosphatidylserine (PS), which is subsequently decarboxylated by phosphatidylserine decarboxylase to produce phosphatidylethanolamine (PE). This PE can then undergo N-acylation of its ethanolamine headgroup, catalyzed by phospholipase A1, which transfers an additional acyl group (often saturated) from an acyl-CoA to form 1-Acyl-sn-glycero-3-phosphoethanolamine (N-acyl-PE). At this point, the N-acyl-PE molecule may function as a membrane-associated signaling or structural lipid. However, it can also be routed back into central metabolism. Glycerophosphoryl diester phosphodiesterase hydrolyzes the compound to yield 1-acyl-sn-glycerol 3-phosphate, ethanolamine, and a proton. The liberated ethanolamine is further catabolized by ethanolamine ammonia-lyase, which converts it into acetaldehyde and ammonia. Acetaldehyde is then oxidized by acetaldehyde dehydrogenase in the presence of NAD⁺ and Coenzyme A to form acetyl-CoA, a core metabolic intermediate that feeds directly into the TCA cycle or glycolysis via the acetyl-CoA.